Drug metabolism - other enzymes in Clostridium sp. MD294
Subsystem of Clostridium_sp__ASF356_SEED_model (gregmedlock/bagm), a genome-scale metabolic model of Clostridium sp. MD294. It holds 3 reactions and 3 genes.
The model file names no subsystems; reactions are grouped by the subsystem or pathway that their identifiers have in BiGG, VMH, KEGG or MetaCyc, so a group may be only a fragment of its pathway.

- H2O + 5-Fluorodihydrouracil ⇌ H+ + 2-Fluoro-3-ureidopropionic acid in the cytosol_0. 5,6-dihydro-5-fluorouracil amidohydrolase (EC 3.5.2.2), encoded by fig|97138.36.peg.368.
- PRPP + 5-FU ⇌ PPi + 5-Fluorouridine monophosphate in the cytosol_0. 5 fluorouridine monophosphate diphosphate phospho alpha D ribosyl transferase (EC 2.4.2.10), encoded by fig|97138.36.peg.1442.
- H2O + H+ + 5'-Deoxy-5-fluorocytidine ⇌ NH3 + Doxifluridine in the cytosol_0. 5'-deoxy-5-fluorocytidine aminohydrolase (EC 3.5.4.5), encoded by fig|97138.36.peg.244.

Genes: fig|97138.36.peg.368, fig|97138.36.peg.1442, fig|97138.36.peg.244